Polyketide sugar unit biosynthesis in Thermosynechococcus elongatus (strain BP-1)
Subsystem of Path2Models BMID000000140975, a genome-scale metabolic model of Thermosynechococcus elongatus (strain BP-1). It holds 4 reactions and 5 genes.
The model assigns no subsystems; reactions are grouped by the KEGG pathway of their KEGG reaction, so a group may be only a fragment of its pathway. Arrows are two-way because the pipeline did not curate directions.

- H(+) + dTDP-4-dehydro-6-deoxy-L-mannose(2-) + NADPH <-> NADP(+) + dTDP-6-deoxy-beta-L-mannose in the intracellular. dTDP-6-deoxy-L-talose:NADP+ 4-oxidoreductase (EC 1.1.1.133, 1.1.1.134), encoded by tlr0951.
- dTDP-4-dehydro-6-deoxy-L-mannose(2-) <-> dTDP-4-dehydro-6-deoxy-alpha-D-glucose in the intracellular. dTDP-4-dehydro-6-deoxy-D-glucose 3,5-epimerase (EC 5.1.3.13), encoded by tll0456.
- H2O + dTDP-4-dehydro-6-deoxy-alpha-D-glucose <-> dTDP-alpha-D-glucose in the intracellular. dTDPglucose 4,6-hydro-lyase (EC 4.2.1.46), encoded by tll0458 or tll0665.
- H(+) + diphosphate(3-) + dTDP-alpha-D-glucose <-> H(+) + dTTP(3-) + alpha-D-glucose 1-phosphate(2-) in the intracellular. dTTP:alpha-D-glucose-1-phosphate thymidylyltransferase (EC 2.7.7.24, 2.7.7.33), encoded by tll0457.

Genes: tlr0951, tll0456, tll0458, tll0665, tll0457